A KEGG organism pathway
Organism: Salmonella enterica subsp. enterica serovar Typhimurium T000240 (Prokaryotes > Bacteria > Enterobacteria > Salmonella)
The steps and any description are KEGG's general ones. This genome's genes are matched to them by orthology.

## Reaction sequence 1
1. Phosphoenolpyruvate + D-Erythrose 4-phosphate => 2-Dehydro-3-deoxy-D-arabino-heptonate 7-phosphate. Phosphoenolpyruvate + D-Erythrose 4-phosphate + H2O <=> 2-Dehydro-3-deoxy-D-arabino-heptonate 7-phosphate + Orthophosphate (R01826, EC 2.5.1.54). Catalysed by 3-deoxy-7-phosphoheptulonate synthase: STMDT12_C08130, STMDT12_C13630, STMDT12_C27240.
2. 2-Dehydro-3-deoxy-D-arabino-heptonate 7-phosphate => 3-Dehydroquinate. 2-Dehydro-3-deoxy-D-arabino-heptonate 7-phosphate <=> 3-Dehydroquinate + Orthophosphate (R03083, EC 4.2.3.4). Catalysed by 3-dehydroquinate synthase: aroB (STMDT12_C35410).
3. 3-Dehydroquinate <=> 3-Dehydroshikimate. 3-Dehydroquinate <=> 3-Dehydroshikimate + H2O (R03084, EC 4.2.1.10). Catalysed by 3-dehydroquinate dehydratase I: aroD (STMDT12_C13750).
4. 3-Dehydroshikimate <=> Shikimate. Shikimate + NADP+ <=> 3-Dehydroshikimate + NADPH + H+ (R02413, EC 1.1.1.25, 1.1.1.282). Catalysed by shikimate dehydrogenase: aroE (STMDT12_C34550), STMDT12_C40210; quinate/shikimate dehydrogenase: STMDT12_C13760.
5. Shikimate => Shikimate 3-phosphate. ATP + Shikimate <=> ADP + Shikimate 3-phosphate (R02412, EC 2.7.1.71). Catalysed by shikimate kinase: aroL (STMDT12_C04500), aroK (STMDT12_C35420).
6. Shikimate 3-phosphate <=> 5-O-(1-Carboxyvinyl)-3-phosphoshikimate. Phosphoenolpyruvate + Shikimate 3-phosphate <=> Orthophosphate + 5-O-(1-Carboxyvinyl)-3-phosphoshikimate (R03460, EC 2.5.1.19). Catalysed by 3-phosphoshikimate 1-carboxyvinyltransferase: STMDT12_C09950.
7. 5-O-(1-Carboxyvinyl)-3-phosphoshikimate => Chorismate. 5-O-(1-Carboxyvinyl)-3-phosphoshikimate <=> Chorismate + Orthophosphate (R01714, EC 4.2.3.5). Catalysed by chorismate synthase: STMDT12_C24060.

## Reaction sequence 2
1. Chorismate => Anthranilate. Chorismate + Ammonia <=> Anthranilate + Pyruvate + H2O (R00985, EC 4.1.3.27). Catalysed by anthranilate synthase component I: STMDT12_C17460; anthranilate synthase/phosphoribosyltransferase: STMDT12_C17470. Alternatively: Chorismate + L-Glutamine <=> Anthranilate + Pyruvate + L-Glutamate (R00986, EC 4.1.3.27). Catalysed by anthranilate synthase component I: STMDT12_C17460; anthranilate synthase/phosphoribosyltransferase: STMDT12_C17470.
2. Anthranilate <=> N-(5-Phospho-D-ribosyl)anthranilate. N-(5-Phospho-D-ribosyl)anthranilate + Diphosphate <=> Anthranilate + 5-Phospho-alpha-D-ribose 1-diphosphate (R01073, EC 2.4.2.18). Catalysed by anthranilate synthase/phosphoribosyltransferase: STMDT12_C17470.
3. N-(5-Phospho-D-ribosyl)anthranilate <=> 1-(2-Carboxyphenylamino)-1-deoxy-D-ribulose 5-phosphate (R03509, EC 5.3.1.24). Catalysed by indole-3-glycerol phosphate synthase / phosphoribosylanthranilate isomerase: STMDT12_C17480.
4. 1-(2-Carboxyphenylamino)-1-deoxy-D-ribulose 5-phosphate <=> Indoleglycerol phosphate. 1-(2-Carboxyphenylamino)-1-deoxy-D-ribulose 5-phosphate <=> Indoleglycerol phosphate + CO2 + H2O (R03508, EC 4.1.1.48). Catalysed by indole-3-glycerol phosphate synthase / phosphoribosylanthranilate isomerase: STMDT12_C17480.
5. Indoleglycerol phosphate <=> L-Tryptophan. L-Serine + Indoleglycerol phosphate <=> L-Tryptophan + D-Glyceraldehyde 3-phosphate + H2O (R02722, EC 4.2.1.20). Catalysed by tryptophan synthase alpha chain: trpA (STMDT12_C17500); tryptophan synthase beta chain: STMDT12_C17490.

## Reaction sequence 3
1. Chorismate <=> Prephenate (R01715, EC 5.4.99.5). Catalysed by chorismate mutase: STMDT12_C12850; chorismate mutase / prephenate dehydratase: pheA (STMDT12_C27210); chorismate mutase / prephenate dehydrogenase: tyrA (STMDT12_C27230).
2. Prephenate => Phenylpyruvate. Prephenate <=> Phenylpyruvate + H2O + CO2 (R01373, EC 4.2.1.51). Catalysed by chorismate mutase / prephenate dehydratase: pheA.
3. Phenylpyruvate <=> L-Phenylalanine. L-Phenylalanine + 2-Oxoglutarate <=> Phenylpyruvate + L-Glutamate (R00694, EC 2.6.1.1, 2.6.1.57, 2.6.1.9). Catalysed by aspartate aminotransferase: STMDT12_C10150; histidinol-phosphate aminotransferase: STMDT12_C20950; aromatic-amino-acid transaminase: STMDT12_C43840.

## Reaction sequence 4
1. Chorismate <=> Prephenate. Reaction R01715 (STMDT12_C12850, pheA, tyrA), as in step 1 of reaction sequence 3.
2. Prephenate <=> 3-(4-Hydroxyphenyl)pyruvate. Prephenate + NAD+ <=> 3-(4-Hydroxyphenyl)pyruvate + CO2 + NADH + H+ (R01728, EC 1.3.1.12). Catalysed by chorismate mutase / prephenate dehydrogenase: tyrA.
3. 3-(4-Hydroxyphenyl)pyruvate <=> L-Tyrosine. L-Tyrosine + 2-Oxoglutarate <=> 3-(4-Hydroxyphenyl)pyruvate + L-Glutamate (R00734, EC 2.6.1.1, 2.6.1.57, 2.6.1.9). Catalysed by aspartate aminotransferase: STMDT12_C10150; histidinol-phosphate aminotransferase: STMDT12_C20950; aromatic-amino-acid transaminase: STMDT12_C43840.

## Further reactions
Prephenate => L-Arogenate. Oxaloacetate + L-Arogenate <=> L-Aspartate + Prephenate (R01731, EC 2.6.1.57). Catalysed by aromatic-amino-acid transaminase: STMDT12_C43840.
L-Arogenate => L-Phenylalanine. L-Arogenate <=> L-Phenylalanine + H2O + CO2 (R00691, EC 4.2.1.51). Catalysed by chorismate mutase / prephenate dehydratase: pheA.
Shikimate <=> 3-Dehydroshikimate. Shikimate + NAD+ <=> 3-Dehydroshikimate + NADH + H+ (R06847, EC 1.1.1.282). Catalysed by quinate/shikimate dehydrogenase: STMDT12_C13760.
Indoleglycerol phosphate <=> Indole. Indoleglycerol phosphate <=> Indole + D-Glyceraldehyde 3-phosphate (R02340, EC 4.2.1.20). Catalysed by tryptophan synthase alpha chain: trpA; tryptophan synthase beta chain: STMDT12_C17490.
Indole => L-Tryptophan. L-Serine + Indole <=> L-Tryptophan + H2O (R00674, EC 4.2.1.20). Catalysed by tryptophan synthase alpha chain: trpA; tryptophan synthase beta chain: STMDT12_C17490.
Quinate <=> 3-Dehydroquinate. Quinate + NAD+ <=> 3-Dehydroquinate + NADH + H+ (R01872, EC 1.1.1.282). Catalysed by quinate/shikimate dehydrogenase: STMDT12_C13760.
Quinate <=> 3-Dehydroquinate. Quinate + NADP+ <=> 3-Dehydroquinate + NADPH + H+ (R06846, EC 1.1.1.282). Catalysed by quinate/shikimate dehydrogenase: STMDT12_C13760.

This pathway is Phenylalanine, tyrosine and tryptophan biosynthesis - Salmonella enterica subsp. enterica serovar Typhimurium T000240.
KEGG pathway sem00400
Class: Metabolism > Amino acid metabolism

## Modules complete in this genome
Shikimate pathway, phosphoenolpyruvate + erythrose-4P => chorismate (M00022)
Tryptophan biosynthesis, chorismate => tryptophan (M00023)
Phenylalanine biosynthesis, chorismate => phenylpyruvate => phenylalanine (M00024)
Tyrosine biosynthesis, chorismate => HPP => tyrosine (M00025)
